One subsystem of iCN718 strain model 470.2672, a genome-scale metabolic model of Acinetobacter baumannii strain 470.2672: 18 reactions and 28 genes.

- ATP C10H12N5O13P3 + 5-Phospho-alpha-D-ribose 1-diphosphate => Diphosphate + 1-(5-Phosphoribosyl)-ATP in the cytosol. ATP phosphoribosyltransferase (EC 2.4.2.17), encoded by ABAYE2593 or ABAYE3132.
- H2O + 1-(5-Phosphoribosyl)-ATP => H+ + Diphosphate + 1-(5-Phosphoribosyl)-AMP in the cytosol. Phosphoribosyl-ATP pyrophosphatase (EC 3.6.1.31), encoded by ABAYE3428.
- H2O + 1-(5-Phosphoribosyl)-AMP => 1-(5-Phosphoribosyl)-5-[(5-phosphoribosylamino)methylideneamino]imidazole-4-carboxamide in the cytosol. Phosphoribosyl-AMP cyclohydrolase (EC 3.5.4.19), encoded by ABAYE3428.
- 1-(5-Phosphoribosyl)-5-[(5-phosphoribosylamino)methylideneamino]imidazole-4-carboxamide => 5-[(5-phospho-1-deoxyribulos-1-ylamino)methylideneamino]-1-(5-phosphoribosyl)imidazole-4-carboxamide in the cytosol. 1-(5-phosphoribosyl)-5-[(5-phosphoribosylamino)methylideneamino)imidazole-4-carboxamide isomerase (EC 5.3.1.16), encoded by ABAYE0250.
- L-Glutamine + 5-[(5-phospho-1-deoxyribulos-1-ylamino)methylideneamino]-1-(5-phosphoribosyl)imidazole-4-carboxamide => 5-Amino-1-(5-Phospho-D-ribosyl)imidazole-4-carboxamide + D-erythro-1-(Imidazol-4-yl)glycerol 3-phosphate + L-Glutamate + H+ in the cytosol. Imidazole-glycerol-3-phosphate synthase (EC 2.4.2.-, 4.1.3.-, 4.3.2.), encoded by ABAYE0243 or ABAYE0253.
- D-erythro-1-(Imidazol-4-yl)glycerol 3-phosphate => H2O + 3-(Imidazol-4-yl)-2-oxopropyl phosphate in the cytosol. Imidazoleglycerol-phosphate dehydratase (EC 4.2.1.19), encoded by ABAYE0254.
- L-Glutamate + 3-(Imidazol-4-yl)-2-oxopropyl phosphate => 2-Oxoglutarate + L-Histidinol phosphate in the cytosol. Histidinol-phosphate transaminase (EC 2.6.1.9), encoded by ABAYE3130.
- H2O + L-Histidinol phosphate => L-Histidinol + Phosphate in the cytosol. Histidinol-phosphatase (EC 3.1.3.15), no gene assigned.
- H2O + L-Histidinol + 2 NAD+ => 3 H+ + L-Histidine + 2 NADH in the cytosol. Histidinol dehydrogenase (EC 1.1.1.23), encoded by ABAYE3131.
- S-Adenosyl-L-methionine + L-Histidine => N pai Methyl L histidine C7H11N3O2 + S-Adenosyl-L-homocysteine + H+ in the cytosol. HnRNP arginine N methyltransferase (EC 2.1.1.-), encoded by ABAYE0624 or ABAYE2481 or ABAYE2566 or ABAYE2771 or ABAYE2871.
- ATP C10H12N5O13P3 + L-Histidine + TRNA(His) => AMP C10H12N5O7P + L-Histidyl-tRNA(His) + Diphosphate in the cytosol. Histidyl-tRNA synthetase (EC 6.1.1.21), encoded by ABAYE3262.
- L-Histidine => Ammonium + Urocanate in the cytosol. Histidase r (EC 4.3.1.3), encoded by ABAYE0076.
- H2O + Urocanate => 4-Imidazolone-5-propanoate in the cytosol. Urocanase (EC 4.2.1.49), encoded by ABAYE0075.
- 4-Imidazolone-5-propanoate + H2O => N-Formimidoyl-L-glutamate + H+ in the cytosol. Imidazolonepropionase (EC 3.5.2, 3.5.2.7), encoded by ABAYE0078.
- N-Formimidoyl-L-glutamate + H2O + H+ => Formamide + L-Glutamate in the cytosol. Formimidoylglutamase (EC 3.5.3.8), encoded by ABAYE0079.
- 2 H+ + L-Histidine <=> CO2 + Histamine extracellular in the cytosol. Histidine decarboxylase (EC 4.1.1.22, 4.1.1.28), encoded by ABAYE1098.
- H2O + Imidazole-4-acetaldehyde + NAD+ => 2 H+ + Imidazole-4-acetate + NADH in the cytosol. Imidazole acetaldeyde dehydrogenase (EC 1.2.1.3), encoded by ABAYE1028 or ABAYE1460 or ABAYE2333 or ABAYE2837.
- 2 Hydantoin-propionate <=> 2 Imidazole-4-acetate + O2 in the cytosol. FBFMO, encoded by ABAYE0129 or ABAYE0435 or ABAYE2606 or ABAYE2614.

Subsystem: Histidine metabolism